SRR9220658.asm1 (Gibbons-Lab/2021_microbiome_course_data): Transport, Outer Membrane Porin (part 2 of 2)
Organism: an organism or community that the file does not name
283 reactions and 12 genes.
The model file names no subsystems; reactions are grouped by the subsystem or pathway that their identifiers have in BiGG, VMH, KEGG or MetaCyc, so a group may be only a fragment of its pathway.

reaction | equation | compartment | EC | gene rule | PMID
Glyceraldehyde transport via diffusion (extracellular to periplasm) | D-Glyceraldehyde [extracellular space] <-> D-Glyceraldehyde [periplasm] | several | - | k141_190_69 or k141_209_131 or k141_27_85 or k141_93_350 or k141_96_36 | -
Glycine betaine transport via diffusion (extracellular to periplasm) | Glycine betaine [extracellular space] <-> Glycine betaine [periplasm] | several | - | k141_190_69 or k141_209_131 or k141_27_85 or k141_93_350 or k141_96_36 | -
Glycerol-2-phosphate transport via diffusion (extracellular to periplasm) | Glycerol 2-phosphate [extracellular space] <-> Glycerol 2-phosphate [periplasm] | several | - | k141_190_69 or k141_209_131 or k141_27_85 or k141_93_350 or k141_96_36 | -
Glycerol-3-phosphate transport via diffusion (extracellular to periplasm) | Glycerol 3-phosphate [extracellular space] <-> Glycerol 3-phosphate [periplasm] | several | - | k141_190_69 or k141_209_131 or k141_27_85 or k141_93_350 or k141_96_36 | -
D-glycerate transport via diffusion (extracellular to periplasm) | (R)-Glycerate [extracellular space] <-> (R)-Glycerate [periplasm] | several | - | k141_190_69 or k141_209_131 or k141_27_85 or k141_93_350 or k141_96_36 | -
Glycolate transport via diffusion (extracellular to periplasm) | Glycolate [extracellular space] <-> Glycolate [periplasm] | several | - | k141_190_69 or k141_209_131 or k141_27_85 or k141_93_350 or k141_96_36 | -
Glycerol transport via diffusion (extracellular to periplasm) | Glycerol [extracellular space] <-> Glycerol [periplasm] | several | - | k141_190_69 or k141_209_131 or k141_27_85 or k141_93_350 or k141_96_36 | -
Glycine transport via diffusion (extracellular to periplasm) | Glycine [extracellular space] <-> Glycine [periplasm] | several | - | k141_190_69 or k141_209_131 or k141_27_85 or k141_93_350 or k141_96_36 | -
GMP transport via diffusion (extracellular to periplasm) | GMP [extracellular space] <-> GMP [periplasm] | several | - | k141_190_69 or k141_209_131 or k141_27_85 or k141_93_350 or k141_96_36 | -
Guanosine transport via diffusion (extracellular to periplasm) | Guanosine [extracellular space] <-> Guanosine [periplasm] | several | - | k141_190_69 or k141_209_131 or k141_27_85 or k141_93_350 or k141_96_36 | -
Glutathione transport via diffusion (extracellular to periplasm) | Reduced glutathione [extracellular space] <-> Reduced glutathione [periplasm] | several | - | k141_190_69 or k141_209_131 or k141_27_85 or k141_93_350 or k141_96_36 | -
GTP transport via diffusion (extracellular to periplasm) | GTP [extracellular space] <-> GTP [periplasm] | several | - | k141_190_69 or k141_209_131 or k141_27_85 or k141_93_350 or k141_96_36 | -
Hydrogen peroxide transport via diffusion (external) | Hydrogen peroxide [extracellular space] <-> Hydrogen peroxide [periplasm] | several | - | k141_190_69 or k141_209_131 or k141_27_85 or k141_93_350 or k141_96_36 (can also be spontaneous) | -
H2O transport via diffusion (extracellular to periplasm) | H2O [extracellular space] <-> H2O [periplasm] | several | - | k141_161_110 or k141_167_4 or k141_190_69 or k141_209_131 or k141_27_85 or k141_93_350 or k141_96_36 (can also be spontaneous) | -
H2s transport via diffusion (extracellular to periplasm) | Hydrogen sulfide [extracellular space] <-> Hydrogen sulfide [periplasm] | several | - | k141_190_69 or k141_209_131 or k141_27_85 or k141_93_350 or k141_96_36 | -
Hydrogen transport via diffusion (extracellular to periplasm) | Hydrogen [extracellular space] <-> Hydrogen [periplasm] | several | - | k141_190_69 or k141_209_131 or k141_27_85 or k141_93_350 or k141_96_36 or (k141_146_192 and k141_161_95) | -
3-hydroxycinnamic acid transport via diffusion (extracellular to periplasm) | 3-hydroxycinnamic acid [extracellular space] <-> 3-hydroxycinnamic acid [periplasm] | several | - | k141_190_69 or k141_209_131 or k141_27_85 or k141_93_350 or k141_96_36 | -
Mercury (Hg+2) transport via diffusion (extracellular to periplasm) | Mercury charged 2 [extracellular space] <-> Mercury charged 2 [periplasm] | several | - | k141_190_69 or k141_209_131 or k141_27_85 or k141_93_350 or k141_96_36 | -
L-histidine transport via diffusion (extracellular to periplasm) | L-Histidine [extracellular space] <-> L-Histidine [periplasm] | several | - | k141_190_69 or k141_209_131 or k141_27_85 or k141_93_350 or k141_96_36 | -
L-homoserine transport via diffusion (extracellular to periplasm) | L-Homoserine [extracellular space] <-> L-Homoserine [periplasm] | several | - | k141_190_69 or k141_209_131 or k141_27_85 or k141_93_350 or k141_96_36 | -
3-(3-hydroxyphenyl)propionate transport via diffusion (extracellular to periplasm) | 3-(3-hydroxy-phenyl)propionate [extracellular space] <-> 3-(3-hydroxy-phenyl)propionate [periplasm] | several | - | k141_190_69 or k141_209_131 or k141_27_85 or k141_93_350 or k141_96_36 | -
Hexanoate transport via diffusion (extracellular to periplasm) | Hexanoate (n-C6:0) [extracellular space] <-> Hexanoate (n-C6:0) [periplasm] | several | - | k141_190_69 or k141_209_131 or k141_27_85 or k141_93_350 or k141_96_36 | -
Hypoxanthine transport via diffusion (extracellular to periplasm) | Hypoxanthine [extracellular space] <-> Hypoxanthine [periplasm] | several | - | k141_190_69 or k141_209_131 or k141_27_85 or k141_93_350 or k141_96_36 | -
Proton transport via diffusion (extracellular to periplasm) | H+ [extracellular space] <-> H+ [periplasm] | several | - | k141_190_69 or k141_209_131 or k141_27_85 or k141_93_350 or k141_96_36 | -
Citrate transport via diffusion extracellular to periplasm | Isocitrate [extracellular space] <-> Isocitrate [periplasm] | several | - | k141_190_69 or k141_209_131 or k141_27_85 or k141_96_36 | -
L-idonate transport via diffusion (extracellular to periplasm) | L-Idonate [extracellular space] <-> L-Idonate [periplasm] | several | - | k141_190_69 or k141_209_131 or k141_27_85 or k141_93_350 or k141_96_36 | -
L-isoleucine transport via diffusion (extracellular to periplasm) | L-Isoleucine [extracellular space] <-> L-Isoleucine [periplasm] | several | - | k141_190_69 or k141_209_131 or k141_27_85 or k141_93_350 or k141_96_36 | -
IMP transport via diffusion (extracellular to periplasm) | IMP [extracellular space] <-> IMP [periplasm] | several | - | k141_190_69 or k141_209_131 or k141_27_85 or k141_93_350 or k141_96_36 | -
Indole transport via diffusion (extracellular to periplasm) | Indole [extracellular space] <-> Indole [periplasm] | several | - | k141_190_69 or k141_209_131 or k141_27_85 or k141_93_350 or k141_96_36 | -
Inositol transport via diffusion (extracellular to periplasm) | Myo-Inositol [extracellular space] <-> Myo-Inositol [periplasm] | several | - | k141_190_69 or k141_209_131 or k141_27_85 or k141_93_350 or k141_96_36 | -
Isethionate transport via diffusion (extracellular to periplasm) | Isethionic acid [extracellular space] <-> Isethionic acid [periplasm] | several | - | k141_190_69 or k141_209_131 or k141_27_85 or k141_93_350 or k141_96_36 | -
Potassium transport via diffusion (extracellular to periplasm) | Potassium [extracellular space] <-> Potassium [periplasm] | several | - | k141_190_69 or k141_209_131 or k141_27_85 or k141_93_350 or k141_96_36 | -
L-alanyl-D-glutamate transport via diffusion (extracellular to periplasm) | L-alanine-D-glutamate [extracellular space] <-> L-alanine-D-glutamate [periplasm] | several | - | k141_190_69 or k141_209_131 or k141_27_85 or k141_96_36 | -
L-alanyl-L-glutamate transport via diffusion (extracellular to periplasm) | L-alanine-L-glutamate [extracellular space] <-> L-alanine-L-glutamate [periplasm] | several | - | k141_190_69 or k141_209_131 or k141_27_85 or k141_96_36 | -
Lactose transport via diffusion (extracellular to periplasm) | Lactose [extracellular space] <-> Lactose [periplasm] | several | - | k141_190_69 or k141_209_131 or k141_27_85 or k141_93_350 or k141_96_36 | -
L-leucine transport via diffusion (extracellular to periplasm) | L-Leucine [extracellular space] <-> L-Leucine [periplasm] | several | - | k141_190_69 or k141_209_131 or k141_27_85 or k141_93_350 or k141_96_36 | -
Lipoate transport via diffusion (extracellular to periplasm) | Lipoate [extracellular space] <-> Lipoate [periplasm] | several | - | k141_190_69 or k141_209_131 or k141_27_85 or k141_96_36 | -
L-lysine transport via diffusion (extracellular to periplasm) | L-Lysine [extracellular space] <-> L-Lysine [periplasm] | several | - | k141_190_69 or k141_209_131 or k141_27_85 or k141_93_350 or k141_96_36 | -
L-Lyxose transport via diffusion (extracellular to periplasm) | L-Lyxose [extracellular space] <-> L-Lyxose [periplasm] | several | - | k141_190_69 or k141_209_131 or k141_27_85 or k141_93_350 or k141_96_36 | -
L-lactate transport via diffusion (extracellular to periplasm) | L-Lactate [extracellular space] <-> L-Lactate [periplasm] | several | - | k141_190_69 or k141_209_131 or k141_27_85 or k141_93_350 or k141_96_36 | -
D-Malate transport via diffusion (extracellular to periplasm) | D-Malate [extracellular space] <-> D-Malate [periplasm] | several | - | k141_190_69 or k141_209_131 or k141_27_85 or k141_93_350 or k141_96_36 | -
Malate transport via diffusion (extracellular to periplasm) | L-Malate [extracellular space] <-> L-Malate [periplasm] | several | - | k141_190_69 or k141_209_131 or k141_27_85 or k141_93_350 or k141_96_36 | -
Mannose 6-phosphate transport via diffusion (extracellular to periplasm) | D-Mannose 6-phosphate [extracellular space] <-> D-Mannose 6-phosphate [periplasm] | several | - | k141_190_69 or k141_209_131 or k141_27_85 or k141_93_350 or k141_96_36 | -
2-O-alpha-mannosyl-D-glycerate transport via diffusion (extracellular to periplasm) | 2(alpha-D-Mannosyl)-D-glycerate [extracellular space] <-> 2(alpha-D-Mannosyl)-D-glycerate [periplasm] | several | - | k141_190_69 or k141_209_131 or k141_27_85 or k141_93_350 or k141_96_36 | -
D-mannose transport via diffusion (extracellular to periplasm) | D-Mannose [extracellular space] <-> D-Mannose [periplasm] | several | - | k141_190_69 or k141_209_131 or k141_27_85 or k141_93_350 or k141_96_36 | -
Melibiose transport via diffusion (extracellular to periplasm) | Melibiose [extracellular space] <-> Melibiose [periplasm] | several | - | k141_190_69 or k141_209_131 or k141_27_85 or k141_93_350 or k141_96_36 | -
Methanol transport via diffusion (extracellular to periplasm) | Methanol [extracellular space] <-> Methanol [periplasm] | several | - | k141_190_69 or k141_209_131 or k141_27_85 or k141_96_36 (can also be spontaneous) | -
D-methionine transport via diffusion (extracellular to periplasm) | D-Methionine [extracellular space] <-> D-Methionine [periplasm] | several | - | k141_190_69 or k141_209_131 or k141_27_85 or k141_93_350 or k141_96_36 | -
L-methionine S-oxide diffusion (extracellular) | L-Methionine Sulfoxide [extracellular space] <-> L-Methionine Sulfoxide [periplasm] | several | - | k141_190_69 or k141_209_131 or k141_27_85 or k141_93_350 or k141_96_36 | -
L-methionine R-oxide diffusion (extracellular) | L-methionine-R-sulfoxide [extracellular space] <-> L-methionine-R-sulfoxide [periplasm] | several | - | k141_190_69 or k141_209_131 or k141_27_85 or k141_93_350 or k141_96_36 | -
L-methionine transport via diffusion (extracellular to periplasm) | L-Methionine [extracellular space] <-> L-Methionine [periplasm] | several | - | k141_190_69 or k141_209_131 or k141_27_85 or k141_93_350 or k141_96_36 | -
Magnesium (Mg+2) transport via diffusion (extracellular to periplasm) | Magnesium [extracellular space] <-> Magnesium [periplasm] | several | - | k141_190_69 or k141_209_131 or k141_27_85 or k141_93_350 or k141_96_36 | -
S-methyl-L-methionine transport via diffusion (extracellular to periplasm) | S-Methyl-L-methionine [extracellular space] <-> S-Methyl-L-methionine [periplasm] | several | - | k141_190_69 or k141_209_131 or k141_27_85 or k141_93_350 or k141_96_36 | -
Mannitol transport via diffusion (extracellular to periplasm) | D-Mannitol [extracellular space] <-> D-Mannitol [periplasm] | several | - | k141_190_69 or k141_209_131 or k141_27_85 or k141_93_350 or k141_96_36 | -
Manganese (Mn+2) transport via diffusion (extracellular to periplasm) | Manganese [extracellular space] <-> Manganese [periplasm] | several | - | k141_190_69 or k141_209_131 or k141_27_85 or k141_93_350 or k141_96_36 | -
Molybdate transport via diffusion (extracellular to periplasm) | Molybdate [extracellular space] <-> Molybdate [periplasm] | several | - | k141_190_69 or k141_209_131 or k141_27_85 or k141_93_350 or k141_96_36 | -
Methanesulfonate transport via diffusion (extracellular to periplasm) | Methanesulfonate [extracellular space] <-> Methanesulfonate [periplasm] | several | - | k141_190_69 or k141_209_131 or k141_27_85 or k141_93_350 or k141_96_36 | -
Nitrious oxide transport via diffusion (extracellular to periplasm) | Nitrous oxide [extracellular space] <-> Nitrous oxide [periplasm] | several | - | k141_190_69 or k141_209_131 or k141_27_85 or k141_93_350 or k141_96_36 | -
Nicotinic acid transport via diffusion (extracellular to periplasm) | Nicotinate [extracellular space] <-> Nicotinate [periplasm] | several | - | k141_190_69 or k141_209_131 or k141_27_85 or k141_93_350 or k141_96_36 | -
Sodium transport via diffusion (extracellular to periplasm) | Sodium [extracellular space] <-> Sodium [periplasm] | several | - | k141_190_69 or k141_209_131 or k141_27_85 or k141_93_350 or k141_96_36 | -
Ammonia transport via diffusion (extracellular to periplasm) | Ammonium [extracellular space] <-> Ammonium [periplasm] | several | - | k141_190_69 or k141_209_131 or k141_27_85 or k141_93_350 or k141_96_36 (can also be spontaneous) | -
Nickel transport via diffusion (extracellular to periplasm) | Nickel [extracellular space] <-> Nickel [periplasm] | several | - | k141_190_69 or k141_209_131 or k141_27_85 or k141_93_350 or k141_96_36 | -
NMN transport via diffusion (extracellular to periplasm) | NMN [extracellular space] <-> NMN [periplasm] | several | - | k141_190_69 or k141_209_131 or k141_27_85 or k141_93_350 or k141_96_36 | -
Nitrite transport via diffusion (extracellular to periplasm) | Nitrite [extracellular space] <-> Nitrite [periplasm] | several | - | k141_190_69 or k141_209_131 or k141_27_85 or k141_93_350 or k141_96_36 | -
Nitrate transport via diffusion (extracellular to periplasm) | Nitrate [extracellular space] <-> Nitrate [periplasm] | several | - | k141_190_69 or k141_209_131 or k141_27_85 or k141_93_350 or k141_96_36 | -
Nitric oxide transport via diffusion (extracellular to periplasm) | Nitric oxide [extracellular space] <-> Nitric oxide [periplasm] | several | - | k141_190_69 or k141_209_131 or k141_27_85 or k141_93_350 or k141_96_36 | -
Superoxide anion transport via diffusion (extracellular to periplasm) | Superoxide anion [extracellular space] <-> Superoxide anion [periplasm] | several | - | k141_190_69 or k141_209_131 or k141_27_85 or k141_93_350 or k141_96_36 | -
Oxygen transport via diffusion (extracellular to periplasm) | O2 [extracellular space] <-> O2 [periplasm] | several | - | k141_190_69 or k141_209_131 or k141_27_85 or k141_93_350 or k141_96_36 (can also be spontaneous) | -
Oxaloacetate transport via diffusion extracellular to periplasm | Oxaloacetate [extracellular space] <-> Oxaloacetate [periplasm] | several | 5.3.2.2 | k141_190_69 or k141_209_131 or k141_27_85 or k141_96_36 | -
Octanoate transport via diffusion (extracellular to periplasm) | Octanoate (n-C8:0) [extracellular space] <-> Octanoate (n-C8:0) [periplasm] | several | - | k141_190_69 or k141_209_131 or k141_27_85 or k141_93_350 or k141_96_36 | -
Ornithine transport via diffusion (extracellular to periplasm) | Ornithine [extracellular space] <-> Ornithine [periplasm] | several | - | k141_190_69 or k141_209_131 or k141_27_85 or k141_93_350 or k141_96_36 | -
Orotate transport via diffusion (extracellular to periplasm) | Orotate [extracellular space] <-> Orotate [periplasm] | several | - | k141_190_69 or k141_209_131 or k141_27_85 or k141_93_350 or k141_96_36 | -
Phenethylacetaldehyde transport via diffusion (extracellular to periplasm) | Phenylacetaldehyde [extracellular space] <-> Phenylacetaldehyde [periplasm] | several | - | k141_190_69 or k141_209_131 or k141_27_85 or k141_93_350 or k141_96_36 | -
Phenethylamine transport via diffusion (extracellular to periplasm) | Phenethylamine [extracellular space] <-> Phenethylamine [periplasm] | several | - | k141_190_69 or k141_209_131 or k141_27_85 or k141_93_350 or k141_96_36 | -
Phosphoenolpyruvate transport via diffusion extracellular to periplasm | Phosphoenolpyruvate [extracellular space] <-> Phosphoenolpyruvate [periplasm] | several | - | k141_190_69 or k141_209_131 or k141_27_85 or k141_96_36 | -
L-phenylalanine transport via diffusion (extracellular to periplasm) | L-Phenylalanine [extracellular space] <-> L-Phenylalanine [periplasm] | several | - | k141_190_69 or k141_209_131 or k141_27_85 or k141_93_350 or k141_96_36 | -
Phosphate transport via diffusion (extracellular to periplasm) | Phosphate [extracellular space] <-> Phosphate [periplasm] | several | - | k141_190_69 or k141_209_131 or k141_27_85 or k141_93_350 or k141_96_36 | -
Pantothenate transport via diffusion (extracellular to periplasm) | (R)-Pantothenate [extracellular space] <-> (R)-Pantothenate [periplasm] | several | - | k141_190_69 or k141_209_131 or k141_27_85 or k141_93_350 or k141_96_36 | -
Propanal transport via diffusion (extracellular to periplasm) | Propanal [extracellular space] <-> Propanal [periplasm] | several | - | k141_190_69 or k141_209_131 or k141_27_85 or k141_93_350 or k141_96_36 | -
Propionate transport via diffusion | Propionate (n-C3:0) [extracellular space] <-> Propionate (n-C3:0) [periplasm] | several | - | k141_190_69 or k141_209_131 or k141_27_85 or k141_93_350 or k141_96_36 | -
3-phenylpropionate transport via diffusion (extracellular to periplasm) | Phenylpropanoate [extracellular space] <-> Phenylpropanoate [periplasm] | several | - | k141_190_69 or k141_209_131 or k141_27_85 or k141_93_350 or k141_96_36 | -
Phosphonate transport via diffusion (extracellular to periplasm) | Phosphonate [extracellular space] <-> Phosphonate [periplasm] | several | - | k141_190_69 or k141_209_131 or k141_27_85 or k141_93_350 or k141_96_36 | -
L-Prolinylglycine transport via diffusion (extracellular to periplasm) | L-Prolinylglycine [extracellular space] <-> L-Prolinylglycine [periplasm] | several | - | k141_190_69 or k141_209_131 or k141_27_85 or k141_93_350 or k141_96_36 | -
L-proline transport via diffusion (extracellular to periplasm) | L-Proline [extracellular space] <-> L-Proline [periplasm] | several | - | k141_190_69 or k141_209_131 or k141_27_85 or k141_93_350 or k141_96_36 | -
Phospho-L-serine transport via diffusion (extracellular to periplasm) | O-Phospho-L-serine [extracellular space] <-> O-Phospho-L-serine [periplasm] | several | - | k141_190_69 or k141_209_131 or k141_27_85 or k141_93_350 or k141_96_36 | -
Pseudouridine transport via diffusion (extracellular to periplasm) | Pseudouridine [extracellular space] <-> Pseudouridine [periplasm] | several | - | k141_190_69 or k141_209_131 or k141_27_85 or k141_96_36 | -
Putrescine transport via diffusion (extracellular to periplasm) | Putrescine [extracellular space] <-> Putrescine [periplasm] | several | - | k141_190_69 or k141_209_131 or k141_27_85 or k141_93_350 or k141_96_36 | -
Pyridoxamine transport via diffusion (extracellular) | Pyridoxamine [extracellular space] <-> Pyridoxamine [periplasm] | several | - | k141_190_69 or k141_209_131 or k141_27_85 or k141_96_36 | -
Pyridoxine transport via diffusion (extracellular) | Pyridoxine [extracellular space] <-> Pyridoxine [periplasm] | several | - | k141_190_69 or k141_209_131 or k141_27_85 or k141_96_36 | -
Pyridoxal transport via diffusion (extracellular) | Pyridoxal [extracellular space] <-> Pyridoxal [periplasm] | several | - | k141_190_69 or k141_209_131 or k141_27_85 or k141_96_36 | -
Pyruvate transport via diffusion (extracellular to periplasm) | Pyruvate [extracellular space] <-> Pyruvate [periplasm] | several | - | k141_190_69 or k141_209_131 or k141_27_85 or k141_93_350 or k141_96_36 | -
Quinate transport via diffusion (extracellular to periplasm) | Quinate [extracellular space] <-> Quinate [periplasm] | several | - | k141_190_69 or k141_209_131 or k141_27_85 or k141_96_36 | -
Ribose 5-phosphate transport via diffusion (extracellular to periplasm) | Alpha-D-Ribose 5-phosphate [extracellular space] <-> Alpha-D-Ribose 5-phosphate [periplasm] | several | - | k141_190_69 or k141_209_131 or k141_27_85 or k141_93_350 or k141_96_36 | -
Raffinose transport transport via diffusion extracellular to periplasm | Raffinose [extracellular space] <-> Raffinose [periplasm] | several | - | k141_190_69 or k141_209_131 or k141_27_85 or k141_96_36 | -
Ribose transport via diffusion (extracellular to periplasm) | D-Ribose [extracellular space] <-> D-Ribose [periplasm] | several | - | k141_190_69 or k141_209_131 or k141_27_85 or k141_93_350 or k141_96_36 | -
L-rhamnose transport via diffusion (extracellular to periplasm) | L-Rhamnose [extracellular space] <-> L-Rhamnose [periplasm] | several | - | k141_190_69 or k141_209_131 or k141_27_85 or k141_93_350 or k141_96_36 | -
D-sorbitol transport via diffusion (extracellular to periplasm) | D-Sorbitol [extracellular space] <-> D-Sorbitol [periplasm] | several | - | k141_190_69 or k141_209_131 or k141_27_85 or k141_93_350 or k141_96_36 | -
Selenate transport via diffusion (extracellular to periplasm) | Selenate [extracellular space] <-> Selenate [periplasm] | several | - | k141_190_69 or k141_209_131 or k141_27_85 or k141_96_36 | -
L-serine transport via diffusion (extracellular to periplasm) | L-Serine [extracellular space] <-> L-Serine [periplasm] | several | - | k141_190_69 or k141_209_131 or k141_27_85 or k141_93_350 or k141_96_36 | -
Shikimate transport via diffusion (extracellular to periplasm) | Shikimate [extracellular space] <-> Shikimate [periplasm] | several | - | k141_190_69 or k141_209_131 or k141_27_85 or k141_93_350 or k141_96_36 | -
Selenite transport via diffusion (extracellular to periplasm) | Selenite [extracellular space] <-> Selenite [periplasm] | several | - | k141_190_69 or k141_209_131 or k141_27_85 or k141_96_36 | -
Sulfite transport via diffusion (extracellular to periplasm) | Sulfite [extracellular space] <-> Sulfite [periplasm] | several | - | k141_190_69 or k141_209_131 or k141_27_85 or k141_93_350 or k141_96_36 | -
Sulfate transport via diffusion (extracellular to periplasm) | Sulfate [extracellular space] <-> Sulfate [periplasm] | several | - | k141_190_69 or k141_209_131 or k141_27_85 or k141_93_350 or k141_96_36 | -
Spermidine transport via diffusion (extracellular to periplasm) | Spermidine [extracellular space] <-> Spermidine [periplasm] | several | - | k141_190_69 or k141_209_131 or k141_27_85 or k141_93_350 or k141_96_36 | -
Succinate transport via diffusion (extracellular to periplasm) | Succinate [extracellular space] <-> Succinate [periplasm] | several | - | k141_190_69 or k141_209_131 or k141_27_85 or k141_93_350 or k141_96_36 | -
Sucrose transport transport via diffusion (extracellular to periplasm) | Sucrose [extracellular space] <-> Sucrose [periplasm] | several | - | k141_190_69 or k141_209_131 or k141_27_85 or k141_96_36 | -
Sucrose transport via permease | Sucrose [periplasm] -> Sucrose [cytosol] | several | - | k141_146_128 | -
Sulfoaceate transport via diffusion (extracellular to periplasm) | Sulfoacetate [extracellular space] <-> Sulfoacetate [periplasm] | several | - | k141_190_69 or k141_209_131 or k141_27_85 or k141_93_350 or k141_96_36 | -
D Tagatose transport via diffusion extracellular to periplasm | D-Tagatose [extracellular space] <-> D-Tagatose [periplasm] | several | - | k141_190_69 or k141_209_131 or k141_27_85 or k141_96_36 | -
D-tartrate transport via diffusion (extracellular to periplasm) | D-tartrate [extracellular space] <-> D-tartrate [periplasm] | several | - | k141_190_69 or k141_209_131 or k141_27_85 or k141_96_36 | -
Tartrate transport via diffusion (extracellular to periplasm) | L-tartrate [extracellular space] <-> L-tartrate [periplasm] | several | - | k141_190_69 or k141_209_131 or k141_27_85 or k141_93_350 or k141_96_36 | -
Taurine transport via diffusion (extracellular to periplasm) | Taurine [extracellular space] <-> Taurine [periplasm] | several | - | k141_190_69 or k141_209_131 or k141_27_85 or k141_93_350 or k141_96_36 | -
Thiocyanate transport via diffusion (extracellular to periplasm) | Thiocyanate [extracellular space] <-> Thiocyanate [periplasm] | several | - | k141_190_69 or k141_209_131 or k141_27_85 or k141_93_350 or k141_96_36 | -
Tetrathionate transport via diffusion extracellular to periplasm | Tetrathionate [extracellular space] <-> Tetrathionate [periplasm] | several | - | k141_190_69 or k141_209_131 or k141_27_85 or k141_96_36 | -
Thymidine transport via diffusion (extracellular to periplasm) | Thymidine [extracellular space] <-> Thymidine [periplasm] | several | - | k141_190_69 or k141_209_131 or k141_27_85 or k141_93_350 or k141_96_36 | -
Thiamine transport via diffusion (extracellular to periplasm) | Thiamin [extracellular space] <-> Thiamin [periplasm] | several | - | k141_190_69 or k141_209_131 or k141_27_85 or k141_93_350 or k141_96_36 | -
Phospho-L-threonine transport via diffusion (extracellular to periplasm) | L-Threonine O-3-phosphate [extracellular space] <-> L-Threonine O-3-phosphate [periplasm] | several | - | k141_190_69 or k141_209_131 or k141_27_85 or k141_93_350 or k141_96_36 | -
L-threonine transport via diffusion (extracellular to periplasm) | L-Threonine [extracellular space] <-> L-Threonine [periplasm] | several | - | k141_190_69 or k141_209_131 or k141_27_85 or k141_93_350 or k141_96_36 | -
Thymine transport via diffusion (extracellular to periplasm) | Thymine [extracellular space] <-> Thymine [periplasm] | several | - | k141_190_69 or k141_209_131 or k141_27_85 or k141_93_350 or k141_96_36 | -
Trimethylamine N-oxide transport via diffusion (extracellular to periplasm) | Trimethylamine N-oxide [extracellular space] <-> Trimethylamine N-oxide [periplasm] | several | - | k141_190_69 or k141_209_131 or k141_27_85 or k141_93_350 or k141_96_36 | -
Trimethylamine transport via diffusion (extracellular to periplasm) | Trimethylamine [extracellular space] <-> Trimethylamine [periplasm] | several | - | k141_190_69 or k141_209_131 or k141_27_85 or k141_93_350 or k141_96_36 | -
Trehalose transport via diffusion (extracellular to periplasm) | Trehalose [extracellular space] <-> Trehalose [periplasm] | several | - | k141_190_69 or k141_209_131 or k141_27_85 or k141_93_350 or k141_96_36 | -
L-tryptophan transport via diffusion (extracellular to periplasm) | L-Tryptophan [extracellular space] <-> L-Tryptophan [periplasm] | several | - | k141_190_69 or k141_209_131 or k141_27_85 or k141_93_350 or k141_96_36 | -
Thiosulfate transport via diffusion (extracellular to periplasm) | Thiosulfate [extracellular space] <-> Thiosulfate [periplasm] | several | - | k141_190_69 or k141_209_131 or k141_27_85 or k141_93_350 or k141_96_36 | -
Tetracycline transport via diffusion (extracellular to periplasm) | Tetracycline [extracellular space] <-> Tetracycline [periplasm] | several | - | k141_190_69 or k141_209_131 or k141_27_85 or k141_96_36 | -
Tyramine transport via diffusion (extracellular to periplasm) | Tyramine [extracellular space] <-> Tyramine [periplasm] | several | - | k141_190_69 or k141_209_131 or k141_27_85 or k141_93_350 or k141_96_36 | -
Phopho-L-tyrosine transport via diffusion (extracellular to periplasm) | Phosphotyrosine [extracellular space] <-> Phosphotyrosine [periplasm] | several | - | k141_190_69 or k141_209_131 or k141_27_85 or k141_93_350 or k141_96_36 | -
L-tyrosine transport via diffusion (extracellular to periplasm) | L-Tyrosine [extracellular space] <-> L-Tyrosine [periplasm] | several | - | k141_190_69 or k141_209_131 or k141_27_85 or k141_93_350 or k141_96_36 | -
UDP-N-acetyl-D-glucosamine transport via diffusion (extracellular to periplasm) | UDP-N-acetyl-D-glucosamine [extracellular space] <-> UDP-N-acetyl-D-glucosamine [periplasm] | several | - | k141_190_69 or k141_209_131 or k141_27_85 or k141_93_350 or k141_96_36 | -
UDP-N-acetyl-D-galactosamine transport via diffusion (extracellular to periplasm) | UDP-N-acetyl-D-galactosamine [extracellular space] <-> UDP-N-acetyl-D-galactosamine [periplasm] | several | - | k141_190_69 or k141_209_131 or k141_27_85 or k141_93_350 or k141_96_36 | -
UDPgalactose transport via diffusion (extracellular to periplasm) | UDPgalactose [extracellular space] <-> UDPgalactose [periplasm] | several | - | k141_190_69 or k141_209_131 or k141_27_85 or k141_93_350 or k141_96_36 | -
UDP-D-glucuronate transport via diffusion (extracellular to periplasm) | UDP-D-glucuronate [extracellular space] <-> UDP-D-glucuronate [periplasm] | several | - | k141_190_69 or k141_209_131 or k141_27_85 or k141_93_350 or k141_96_36 | -
UDPglucose transport via diffusion (extracellular to periplasm) | UDPglucose [extracellular space] <-> UDPglucose [periplasm] | several | - | k141_190_69 or k141_209_131 or k141_27_85 or k141_93_350 or k141_96_36 | -
UMP transport via diffusion (extracellular to periplasm) | UMP [extracellular space] <-> UMP [periplasm] | several | - | k141_190_69 or k141_209_131 or k141_27_85 or k141_93_350 or k141_96_36 | -
Uric acid transport | Urate [extracellular space] <-> Urate [periplasm] | several | - | k141_190_69 or k141_209_131 or k141_27_85 or k141_96_36 | -
Uracil transport via diffusion (extracellular to periplasm) | Uracil [extracellular space] <-> Uracil [periplasm] | several | - | k141_190_69 or k141_209_131 or k141_27_85 or k141_93_350 or k141_96_36 | -
Urea transport via diffusion (extracellular to periplasm) | Urea [extracellular space] <-> Urea [periplasm] | several | - | k141_190_69 or k141_209_131 or k141_27_85 or k141_93_350 or k141_96_36 | -
L-valine transport via diffusion (extracellular to periplasm) | L-Valine [extracellular space] <-> L-Valine [periplasm] | several | - | k141_190_69 or k141_209_131 or k141_27_85 or k141_93_350 or k141_96_36 | -
Xanthine transport via diffusion (extracellular to periplasm) | Xanthine [extracellular space] <-> Xanthine [periplasm] | several | - | k141_190_69 or k141_209_131 or k141_27_85 or k141_93_350 or k141_96_36 | -
XMP transport via diffusion (extracellular to periplasm) | Xanthosine 5'-phosphate [extracellular space] <-> Xanthosine 5'-phosphate [periplasm] | several | - | k141_190_69 or k141_209_131 or k141_27_85 or k141_93_350 or k141_96_36 | -
Xanthosine transport via diffusion (extracellular to periplasm) | Xanthosine [extracellular space] <-> Xanthosine [periplasm] | several | - | k141_190_69 or k141_209_131 or k141_27_85 or k141_93_350 or k141_96_36 | -
L-xylulose transport via diffusion (extracellular to periplasm) | L-Xylulose [extracellular space] <-> L-Xylulose [periplasm] | several | - | k141_190_69 or k141_209_131 or k141_27_85 or k141_93_350 or k141_96_36 | -
D-xylose transport via diffusion (extracellular to periplasm) | D-Xylose [extracellular space] <-> D-Xylose [periplasm] | several | - | k141_190_69 or k141_209_131 or k141_27_85 or k141_93_350 or k141_96_36 | -
Zinc (Zn+2) transport via diffusion (extracellular to periplasm) | Zinc [extracellular space] <-> Zinc [periplasm] | several | - | k141_190_69 or k141_209_131 or k141_27_85 or k141_93_350 or k141_96_36 | -